Phosphatidylcholine Biosynthesis PC(16:1(9Z)/22:0) (SMP0086859, PW087878)

Organism: Rattus norvegicus
Category: Metabolite Pathway / Metabolic

Summary
Phosphatidylcholines (PC) are a class of phospholipids that incorporate a phosphocholine headgroup into a diacylglycerol backbone. They are the most abundant phospholipid in eukaryotic cell membranes and has both structural and signalling roles. In eukaryotes, there exist two phosphatidylcholine biosynthesis pathways: the Kennedy pathway and the methylation pathway. The Kennedy pathway begins with the direct phosphorylation of free choline into phosphocholine followed by conversion into CDP-choline and subsequently phosphatidylcholine. It is the major synthesis route in animals. The methylation pathway involves the 3 successive methylations of phosphatidylethanolamine to form phosphatidylcholine. The first reaction of the Kennedy pathway involves the cytosol-localized enzyme choline/ethanolamine kinase catalyzing the conversion of choline into phosphocholine. Second, choline-phosphate cytidylyltransferase, localized to the endoplasmic reticulum membrane, catalyzes the conversion of phosphocholine to CDP-choline. Last, choline/ethanolaminephosphotransferase catalyzes phosphatidylcholine biosynthesis from CDP-choline. It requires either magnesium or manganese ions as cofactors. A parallel Kennedy pathway forms phosphatidylethanolamine from ethanolamine - the only difference being a different enzyme, ethanolamine-phosphate cytidylyltransferase, catalyzing the second step. Phosphatidylethanolamine is also synthesized from phosphatidylserine in the mitochondrial membrane by phosphatidylserine decarboxylase. Phosphatidylethanolamine funnels into the methylation pathway in which phosphatidylethanolamine N-methyltransferase (PEMT) then catalyzes three sequential N-methylation steps to convert phosphatidylethanolamine to phosphatidylcholine. PEMT uses S-adenosyl-L-methionine as a methyl donor.

Reactions and transport
1. PS(16:1(9Z)/22:0) => Carbon dioxide + PE(16:1(9Z)/22:0); catalysed by Phosphatidylserine decarboxylase proenzyme, mitochondrial (Pisd)
2. Transport: PE(16:1(9Z)/22:0) [Endoplasmic Reticulum Membrane] => PE(16:1(9Z)/22:0) [Mitochondrial membrane]
3. Transport: PE(16:1(9Z)/22:0) [Mitochondrial Inner Membrane] => PE(16:1(9Z)/22:0) [Mitochondrial membrane]
4. PE(16:1(9Z)/22:0) + S-Adenosylmethionine => S-Adenosylhomocysteine + PE-NMe(16:1(9Z)/22:0); catalysed by Phosphatidylethanolamine N-methyltransferase (Pemt)
5. S-Adenosylmethionine + PE-NMe(16:1(9Z)/22:0) => S-Adenosylhomocysteine + PE-NMe2(16:1(9Z)/22:0); catalysed by Phosphatidylethanolamine N-methyltransferase (Pemt); EC 2.1.1.71
6. PE-NMe2(16:1(9Z)/22:0) + S-Adenosylmethionine => S-Adenosylhomocysteine + PC(16:1(9Z)/22:0); catalysed by Phosphatidylethanolamine N-methyltransferase (Pemt); EC 2.1.1.71
7. Transport: PC(16:1(9Z)/22:0) [Endoplasmic Reticulum Membrane] => PC(16:1(9Z)/22:0) [Mitochondrial membrane]
8. Ethanolamine + Adenosine triphosphate => Adenosine diphosphate + Hydrogen Ion + O-Phosphoethanolamine; catalysed by Choline/ethanolamine kinase (Chka); EC 2.7.1.82
9. Cytidine triphosphate + O-Phosphoethanolamine => CDP-Ethanolamine + Pyrophosphate; catalysed by Ethanolamine-phosphate cytidylyltransferase (Pcyt2); EC 2.7.7.14
10. CDP-Ethanolamine + DG(16:1(9Z)/22:0/0:0) => Cytidine monophosphate + PE(16:1(9Z)/22:0); catalysed by Cholinephosphotransferase 1 (Chpt1)
11. Choline + Adenosine triphosphate => Adenosine diphosphate + Phosphorylcholine; catalysed by Choline/ethanolamine kinase (Chka)
12. Cytidine triphosphate + Phosphorylcholine => CDP-Choline + Pyrophosphate; catalysed by Choline-phosphate cytidylyltransferase (Pcyt1a); EC 2.7.7.15
13. CDP-Choline + DG(16:1(9Z)/22:0/0:0) => Cytidine monophosphate + Hydrogen Ion + PC(16:1(9Z)/22:0); catalysed by Cholinephosphotransferase 1 (Chpt1)

Proteins
Phosphatidylethanolamine N-methyltransferase (Pemt, Q08388); Phosphatidylserine decarboxylase proenzyme, mitochondrial (Pisd, D3ZAW2); Choline-phosphate cytidylyltransferase A (Pcyt1a, P19836); Ethanolamine-phosphate cytidylyltransferase (Pcyt2, O88637); Choline kinase alpha (Chka, Q01134); Cholinephosphotransferase 1 (Chpt1, Q66H21)

Metabolites
Adenosine diphosphate; Adenosine triphosphate; CDP-Choline; CDP-Ethanolamine; Carbon dioxide; Choline; Cytidine monophosphate; Cytidine triphosphate; DG(16:1(9Z)/22:0/0:0); Ethanolamine; Hydrogen Ion; O-Phosphoethanolamine; PC(16:1(9Z)/22:0); PE(16:1(9Z)/22:0); PE-NMe(16:1(9Z)/22:0); PE-NMe2(16:1(9Z)/22:0); PS(16:1(9Z)/22:0); Phosphorylcholine; Pyrophosphate; S-Adenosylhomocysteine; S-Adenosylmethionine

References
PMID 10493918, PMID 15489334, PMID 22673903, PMID 2166941, PMID 8381041